# Two-component system - Bartonella sp. JB63
KEGG pathway barj02020
Organism: Bartonella sp. JB63 (Prokaryotes > Bacteria > Alphaproteobacteria > Bartonella)
Derived from the reference map by orthology, which does not show that the pathway is active here.
Class: Environmental Information Processing > Signal transduction

Two-component signal transduction systems enable bacteria to sense, respond, and adapt to changes in their environment or in their intracellular state. Each two-component system consists of a sensor protein-histidine kinase (HK) and a response regulator (RR). In the prototypical two-component pathway, the sensor HK phosphorylates its own conserved His residue in response to a signal(s) in the environment. Subsequently, the phosphoryl group of HK is transferred onto a specific Asp residue on the RR. The activated RR can then effect changes in cellular physiology, often by regulating gene expression. Two-component pathways thus often enable cells to sense and respond to stimuli by inducing changes in transcription.

## Interactions and regulation (reference wiring, genes placed by orthology)
Potassium cation is linked to BJB63x_001910 [envZ] (relation type not given).
BJB63x_001910 [envZ] activates BJB63x_001930 [ompR] by phosphorylation.
Nitrogen is linked to BJB63x_004440 [ntrY] (relation type not given).
BJB63x_004440 [ntrY] activates BJB63x_004450 [ntrX] by phosphorylation.
BJB63x_012530 [chvG] activates BJB63x_012540 [chvI] by phosphorylation.
BJB63x_005520 [divK] activates BJB63x_002540 [pleC].
BJB63x_005520 [divK] indirectly inhibits BJB63x_005440 [cckA].
BJB63x_005440 [cckA] activates BJB63x_001580 [chpT] by phosphorylation.
BJB63x_001580 [chpT] inhibits BJB63x_006910 [cpdR] by phosphorylation.
BJB63x_001580 [chpT] activates BJB63x_001590 [ctrA] by phosphorylation.

## Genes
BJB63x_000550: phosphate ABC transporter substrate-binding protein, PhoT family [K02040]
BJB63x_001910: two-component system, OmpR family, osmolarity sensor histidine kinase EnvZ [K07638; EC 2.7.13.3]
BJB63x_001930: two-component system, OmpR family, phosphate regulon response regulator OmpR [K07659]
BJB63x_002490: serine protease Do [K04771; EC 3.4.21.107]
BJB63x_008220: serine protease Do [K04771; EC 3.4.21.107]
BJB63x_001380: flagellin [K02406]
BJB63x_003100: chemotaxis protein MotA [K02556]
BJB63x_006750: cytochrome c oxidase assembly protein subunit 15 [K02259; EC 1.17.99.9]
BJB63x_000010: chromosomal replication initiator protein DnaA [K02313]
BJB63x_012530: two-component system, OmpR family, sensor histidine kinase ChvG [K14980; EC 2.7.13.3]
BJB63x_012540: transcriptional regulator [K14981]
BJB63x_004930: nitrogen regulatory protein P-II family [K04751]
BJB63x_001040: L-glutamine synthetase [K01915; EC 6.3.1.2]
BJB63x_004920: L-glutamine synthetase [K01915; EC 6.3.1.2]
BJB63x_004440: PAS/PAC sensor signal transduction histidine kinase [K13598; EC 2.7.13.3]
BJB63x_004450: two-component system, NtrC family, nitrogen regulation response regulator NtrX [K13599]
BJB63x_002540: two-component system, cell cycle sensor histidine kinase PleC [K07716; EC 2.7.13.3]
BJB63x_005520: two-component system, cell cycle response regulator DivK [K11443]
BJB63x_005440: cell cycle control histidine kinase CckA [K13587; EC 2.7.13.3]
BJB63x_001580: histidine phosphotransferase ChpT [K13588]
BJB63x_001590: cell cycle transcriptional regulator CtrA [K13584]
BJB63x_006910: two-component system, cell cycle response regulator CpdR [K13589]
BJB63x_007910: amino acid ABC transporter ATP-binding protein, PAAT family/L-glutamate ABC transporter ATP-bindingprotein/L-aspartate ABC transporter ATP-binding protein [K10004; EC 7.4.2.1]
BJB63x_007900: amino acid ABC transporter membrane protein 2, PAAT family [K10002]
BJB63x_007890: amino acid ABC transporter membrane protein 1, PAAT family [K10003]
BJB63x_007880: amino acid ABC transporter substrate-binding protein, PAAT family [K10001]
BJB63x_001770: ubiquinol-cytochrome c reductase cytochrome c1 subunit [K00413]
BJB63x_000490: cytochrome c [K08738]
BJB63x_007940: outer membrane protein [K12340]
